One subsystem of Listeria_monocytogenes_J0161_FSL_R2_499 (opencobra/cobratoolbox), a genome-scale metabolic model of Listeria monocytogenes J0161: 5 reactions and 3 genes.

reaction | equation | compartment | EC | gene rule | PMID
Acetyl-CoA:acetoacetyl-CoA transferase, reversible | Acetoacetyl-CoA + acetate <-> acetoacetate + Acetyl-CoA | cytosol | - | 393130.11.peg.2226 | -
acetoin dehydrogenase complex | (R)-Acetoin + CoA + NAD+ <-> acetaldehyde + Acetyl-CoA + H+ + NADH | cytosol | - | - | -
Acetyl-CoA:butyrate-CoA transferase, reversible | acetate + Butanoyl-CoA <-> Acetyl-CoA + butyrate | cytosol | - | 393130.11.peg.2226 | -
Butyrate kinase, reversible | ATP + butyrate <-> ADP + Butanoyl phosphate | cytosol | 2.7.2.7 | 393130.11.peg.1414 | -
acetolactate decarboxylase | (S)-2-Acetolactate + H+ -> (R)-Acetoin + CO2 | cytosol | 4.1.1.5 | 393130.11.peg.2042 | -

Genes: 393130.11.peg.2226, 393130.11.peg.2042, 393130.11.peg.1414

Subsystem: Butanoate metabolism